762983.3 (emmamglass/ProbioticsAndWomensHealth): Galactose metabolism
Organism: Succinatimonas hippei YIT 12066
10 reactions and 7 genes.
The model file names no subsystems; reactions are grouped by the subsystem or pathway that their identifiers have in BiGG, VMH, KEGG or MetaCyc, so a group may be only a fragment of its pathway.
Identifiers like cro:ROD_40331 are KEGG genes, often of other species, which seem to stand in for this genome's matching genes.

reaction | equation | compartment | EC | gene rule | PMID
D-Galactonate hydro-lyase | D-Galactonate => 2-Dehydro-3-deoxy-D-galactonate + H2O | cytosol | 4.2.1.6 | cro:ROD_40331 | -
ATP:2-dehydro-3-deoxy-galactonokinase | ATP + 2-Dehydro-3-deoxy-D-galactonate <=> ADP + H+ + 2-Dehydro-3-deoxy-D-galactonate 6-phosphate | cytosol | 2.7.1.178, 2.7.1.58 | bage:BADSM9389_00080 | -
CTP:D-Tagatose 6-phosphate 1-phosphotransferase | D-Tagatose 6-phosphate + CTP <=> D-Tagatose 1,6-biphosphate + H+ + CDP | cytosol | 2.7.1.11 | asr:WL1483_3646 | -
ITP:D-Tagatose 6-phosphate 1-phosphotransferase | ITP + D-Tagatose 6-phosphate <=> IDP + H+ + D-Tagatose 1,6-biphosphate | cytosol | 2.7.1.11 | asr:WL1483_3646 | -
UTP:D-Tagatose 6-phosphate 1-phosphotransferase | UTP + D-Tagatose 6-phosphate <=> UDP + H+ + D-Tagatose 1,6-biphosphate | cytosol | 2.7.1.11 | asr:WL1483_3646 | -
ATP:D-tagatose-6-phosphate 1-phosphotransferase | ATP + D-Tagatose 6-phosphate <=> ADP + H+ + D-Tagatose 1,6-biphosphate | cytosol | 2.7.1.11, 2.7.1.144, 2.7.1.56 | asr:WL1483_3646 | -
ATP:D-galactose 1-phosphotransferase | Galactose + ATP <=> D-Galactose 1-phosphate + ADP + H+ | cytosol | 2.7.1.6 | mmk:MU9_2965 | -
UDPglucose:alpha-D-galactose-1-phosphate uridylyltransferase | UDP-glucose + D-Galactose 1-phosphate <=> UDP-galactose + Glucose-1-phosphate | cytosol | 2.7.7.12 | laz:A8A57_06685 | -
4-epimerase | UDP-glucose <=> UDP-galactose | cytosol | 5.1.3.2 | tau:Tola_2635 | -
Sucrose Alpha-Glucohydrolase | H2O + Sucrose <=> D-Fructose + ALPHA-D-GLUCOSE | cytosol | 3.2.1.10, 3.2.1.20, 3.2.1.26 | sof:NCTC11214_00443 | -